A KEGG organism pathway
Organism: Salmonella enterica subsp. enterica serovar Agona 24249 (Prokaryotes > Bacteria > Enterobacteria > Salmonella)
Projected from a reference pathway through KEGG orthologs, so not all of it need apply to this organism.

Reaction sequence 1
1. L-Glutamine => Carbamoyl phosphate. 2 ATP + L-Glutamine + HCO3- + H2O <=> 2 ADP + Orthophosphate + L-Glutamate + Carbamoyl phosphate (R00575, EC 6.3.5.5). Catalysed by carbamoyl-phosphate synthase large subunit: carB (Q786_00330); carbamoyl-phosphate synthase small subunit: Q786_00325.
2. Carbamoyl phosphate => N-Carbamoyl-L-aspartate. Carbamoyl phosphate + L-Aspartate <=> Orthophosphate + N-Carbamoyl-L-aspartate (R01397, EC 2.1.3.2). Catalysed by aspartate carbamoyltransferase catalytic subunit: Q786_21975; aspartate carbamoyltransferase regulatory subunit: Q786_21970.
3. N-Carbamoyl-L-aspartate <=> (S)-Dihydroorotate. (S)-Dihydroorotate + H2O <=> N-Carbamoyl-L-aspartate (R01993, EC 3.5.2.3). Catalysed by dihydroorotase: Q786_09445, Q786_21900.
4. (S)-Dihydroorotate <=> Orotate. (S)-Dihydroorotate + Quinone <=> Orotate + Hydroquinone (R01868, EC 1.3.5.2). Catalysed by dihydroorotate dehydrogenase: Q786_04705.
5. Orotate + 5-Phospho-alpha-D-ribose 1-diphosphate <=> Orotidine 5'-phosphate. Orotidine 5'-phosphate + Diphosphate <=> Orotate + 5-Phospho-alpha-D-ribose 1-diphosphate (R01870, EC 2.4.2.10). Catalysed by orotate phosphoribosyltransferase: pyrE (Q786_18255).
6. Orotidine 5'-phosphate => UMP. Orotidine 5'-phosphate <=> UMP + CO2 (R00965, EC 4.1.1.23). Catalysed by orotidine-5'-phosphate decarboxylase: Q786_06660.

Reaction sequence 2
1. UDP => dUDP. dUDP + Thioredoxin disulfide + H2O <=> Thioredoxin + UDP (R02018, EC 1.17.4.1). Catalysed by ribonucleoside-diphosphate reductase alpha chain: Q786_11225, Q786_13490; ribonucleoside-diphosphate reductase beta chain: Q786_11230, Q786_13495.
2. dUDP <=> dUTP. ATP + dUDP <=> ADP + dUTP (R02331, EC 2.7.4.6). Catalysed by nucleoside-diphosphate kinase: Q786_12500.
3. dUTP => dUMP. dUTP + H2O <=> dUMP + Diphosphate (R02100, EC 3.6.1.23). Catalysed by dUTP diphosphatase: Q786_18245.
4. dUMP => dTMP. dUMP + 5,10-Methylenetetrahydrofolate <=> Dihydrofolate + dTMP (R02101, EC 2.1.1.45). Catalysed by thymidylate synthase: Q786_14515.
5. dTMP => dTDP. ATP + dTMP <=> ADP + dTDP (R02094, EC 2.7.4.9). Catalysed by dTMP kinase: Q786_09260.
6. dTDP <=> dTTP. ATP + dTDP <=> ADP + dTTP (R02093, EC 2.7.4.6). Catalysed by nucleoside-diphosphate kinase: Q786_12500.

Reaction sequence 3
1. UMP <=> UDP. ATP + UMP <=> ADP + UDP (R00158, EC 2.7.4.22). Catalysed by uridylate kinase: Q786_01150.
2. UDP <=> UTP. ATP + UDP <=> ADP + UTP (R00156, EC 2.7.4.6). Catalysed by nucleoside-diphosphate kinase: Q786_12500.
3. UTP => CTP. ATP + UTP + Ammonia <=> ADP + Orthophosphate + CTP (R00571, EC 6.3.4.2). Catalysed by CTP synthase: pyrG (Q786_14235). Alternatively: ATP + UTP + L-Glutamine + H2O <=> ADP + Orthophosphate + CTP + L-Glutamate (R00573, EC 6.3.4.2). Catalysed by CTP synthase: pyrG.
4. CTP <=> CDP. ATP + CDP <=> ADP + CTP (R00570, EC 2.7.4.6). Catalysed by nucleoside-diphosphate kinase: Q786_12500.

Reaction sequence 4
1. ADP => dADP. dADP + Thioredoxin disulfide + H2O <=> Thioredoxin + ADP (R02017, EC 1.17.4.1). Catalysed by ribonucleoside-diphosphate reductase alpha chain: Q786_11225, Q786_13490; ribonucleoside-diphosphate reductase beta chain: Q786_11230, Q786_13495.
2. dADP => dATP. ATP + dADP <=> ADP + dATP (R01137, EC 2.7.4.6). Catalysed by nucleoside-diphosphate kinase: Q786_12500.
3. New starting compound: GDP => dGDP. dGDP + Thioredoxin disulfide + H2O <=> GDP + Thioredoxin (R02019, EC 1.17.4.1). Catalysed by ribonucleoside-diphosphate reductase alpha chain: Q786_11225, Q786_13490; ribonucleoside-diphosphate reductase beta chain: Q786_11230, Q786_13495.
4. dGDP => dGTP. ATP + dGDP <=> ADP + dGTP (R01857, EC 2.7.4.6). Catalysed by nucleoside-diphosphate kinase: Q786_12500.
5. New starting compound: CDP => dCDP. dCDP + Thioredoxin disulfide + H2O <=> Thioredoxin + CDP (R02024, EC 1.17.4.1). Catalysed by ribonucleoside-diphosphate reductase alpha chain: Q786_11225, Q786_13490; ribonucleoside-diphosphate reductase beta chain: Q786_11230, Q786_13495.
6. dCDP <=> dCTP. ATP + dCDP <=> ADP + dCTP (R02326, EC 2.7.4.6). Catalysed by nucleoside-diphosphate kinase: Q786_12500.
7. New starting compound: UDP => dUDP. Reaction R02018 (Q786_11225, Q786_13490, Q786_11230, Q786_13495), as in step 1 of reaction sequence 2.
8. dUDP <=> dUTP. Reaction R02331 (Q786_12500), as in step 2 of reaction sequence 2.

Further reactions
Uracil <=> 5,6-Dihydrouracil. 5,6-Dihydrouracil + NAD+ <=> Uracil + NADH + H+ (R00977, EC 1.3.1.1). Catalysed by dihydropyrimidine dehydrogenase (NAD+) subunit PreT: Q786_10850; dihydropyrimidine dehydrogenase (NAD+) subunit PreA: Q786_10855.
Thymine <=> (R)-5,6-Dihydrothymine. (R)-5,6-Dihydrothymine + NAD+ <=> Thymine + NADH + H+ (R11026, EC 1.3.1.1). Catalysed by dihydropyrimidine dehydrogenase (NAD+) subunit PreT: Q786_10850; dihydropyrimidine dehydrogenase (NAD+) subunit PreA: Q786_10855.
3-Oxopropanoate => 3-Hydroxypropanoate. 3-Hydroxypropanoate + NADP+ <=> 3-Oxopropanoate + NADPH + H+ (R09289, EC 1.1.1.-). Catalysed by 3-hydroxy acid dehydrogenase / malonic semialdehyde reductase: Q786_07690.
Uracil => UMP. UMP + Diphosphate <=> Uracil + 5-Phospho-alpha-D-ribose 1-diphosphate (R00966, EC 2.4.2.9). Catalysed by uracil phosphoribosyltransferase: upp (Q786_12360).
UMP => Uridine. UMP + H2O <=> Uridine + Orthophosphate (R00963, EC 3.1.3.5, 3.1.3.-). Catalysed by 5'-nucleotidase: Q786_03350; 5'/3'-nucleotidase: surE (Q786_14105); pyrimidine 5'-nucleotidase: Q786_22575; 5'-nucleotidase / UDP-sugar diphosphatase: ushA (Q786_02435).
Uridine => UMP. ATP + Uridine <=> ADP + UMP (R00964, EC 2.7.1.48). Catalysed by uridine kinase: Q786_10480.
UMP => Uracil. UMP + H2O <=> Uracil + D-Ribose 5-phosphate (R12955, EC 3.2.2.10). Catalysed by pyrimidine/purine-5'-nucleotide nucleosidase: Q786_14350.
Uridine => UMP. UTP + Uridine <=> UDP + UMP (R00967). Catalysed by uridine kinase: Q786_10480.
Uridine => UMP. GTP + Uridine <=> GDP + UMP (R00968, EC 2.7.1.48). Catalysed by uridine kinase: Q786_10480.
Uridine => UMP. ITP + Uridine <=> IDP + UMP (R00970). Catalysed by uridine kinase: Q786_10480.
Uridine => Uracil. Uridine + H2O <=> Uracil + D-Ribose (R01080, EC 3.2.2.3, 3.2.2.8). Catalysed by pyrimidine-specific ribonucleoside hydrolase: rihA (Q786_03240); non-specific riboncleoside hydrolase: Q786_00250.
Uridine <=> Uracil. Uridine + Orthophosphate <=> Uracil + alpha-D-Ribose 1-phosphate (R01876, EC 2.4.2.2, 2.4.2.3). Catalysed by uridine phosphorylase: Q786_19165, Q786_19455; purine/pyrimidine-nucleoside phosphorylase: Q786_01925.
Uridine => UMP. dGTP + Uridine <=> dGDP + UMP (R01880). Catalysed by uridine kinase: Q786_10480.
Uridine => UMP. dTTP + Uridine <=> dTDP + UMP (R02097). Catalysed by uridine kinase: Q786_10480.
Uridine => UMP. dCTP + Uridine <=> dCDP + UMP (R02327). Catalysed by uridine kinase: Q786_10480.
Uridine => UMP. dUTP + Uridine <=> dUDP + UMP (R02332). Catalysed by uridine kinase: Q786_10480.
dUMP => dUDP. ATP + dUMP <=> ADP + dUDP (R02098, EC 2.7.4.9). Catalysed by dTMP kinase: Q786_09260.
dUMP => Deoxyuridine. dUMP + H2O <=> Deoxyuridine + Orthophosphate (R02102, EC 3.1.3.5, 3.1.3.89, 3.1.3.-). Catalysed by 5'-nucleotidase: Q786_03350; 5'/3'-nucleotidase: surE; 5'-deoxynucleotidase: Q786_11505; pyrimidine 5'-nucleotidase: Q786_22575; 5'-nucleotidase / UDP-sugar diphosphatase: ushA.
Deoxyuridine => dUMP. ATP + Deoxyuridine <=> ADP + dUMP (R02099, EC 2.7.1.21). Catalysed by thymidine kinase: Q786_06440.
Deoxyuridine <=> Uracil. Deoxyuridine + Orthophosphate <=> Uracil + 2-Deoxy-D-ribose 1-phosphate (R02484, EC 2.4.2.3, 2.4.2.4). Catalysed by uridine phosphorylase: Q786_19165, Q786_19455; thymidine phosphorylase: Q786_22620.
dTMP => Thymidine. dTMP + H2O <=> Thymidine + Orthophosphate (R01569, EC 3.1.3.5, 3.1.3.89, 3.1.3.-). Catalysed by 5'-nucleotidase: Q786_03350; 5'/3'-nucleotidase: surE; 5'-deoxynucleotidase: Q786_11505; pyrimidine 5'-nucleotidase: Q786_22575; 5'-nucleotidase / UDP-sugar diphosphatase: ushA.
Thymidine => dTMP. ATP + Thymidine <=> ADP + dTMP (R01567, EC 2.7.1.21). Catalysed by thymidine kinase: Q786_06440.
dTMP => Thymine. dTMP + H2O <=> Thymine + 2-Deoxy-D-ribose 1-phosphate (R12956, EC 3.2.2.10). Catalysed by pyrimidine/purine-5'-nucleotide nucleosidase: Q786_14350.
Thymidine <=> Thymine + 2-Deoxy-D-ribose 1-phosphate. Thymidine + Orthophosphate <=> Thymine + 2-Deoxy-D-ribose 1-phosphate (R01570, EC 2.4.2.2, 2.4.2.4). Catalysed by thymidine phosphorylase: Q786_22620; purine/pyrimidine-nucleoside phosphorylase: Q786_01925.
dTTP => dTMP. dTTP + H2O <=> dTMP + Diphosphate (R11323, EC 3.6.1.9, 3.6.1.-). Catalysed by nucleoside triphosphate diphosphatase: mazG (Q786_14240); nucleoside triphosphate pyrophosphatase: Q786_16440.
UTP => UMP. UTP + H2O <=> UMP + Diphosphate (R00662, EC 3.6.1.9, 3.6.1.-). Catalysed by nucleoside triphosphate diphosphatase: mazG; nucleoside triphosphate pyrophosphatase: Q786_16440; UTP pyrophosphatase: Q786_15710.
UTP => dUTP. UTP + Formate <=> dUTP + CO2 + H2O (R11635, EC 1.1.98.6). Catalysed by ribonucleoside-triphosphate reductase (formate): Q786_21935.
CTP => CMP. CTP + H2O <=> CMP + Diphosphate (R00515, EC 3.6.1.65, 3.6.1.9, 3.6.1.-). Catalysed by nucleoside triphosphate diphosphatase: mazG; nucleoside triphosphate pyrophosphatase: Q786_16440; (d)CTP diphosphatase: Q786_08750.
CMP => Cytosine. CMP + H2O <=> Cytosine + D-Ribose 5-phosphate (R00510, EC 3.2.2.10). Catalysed by pyrimidine/purine-5'-nucleotide nucleosidase: Q786_14350.
Cytosine => Uracil. Cytosine + H2O <=> Uracil + Ammonia (R00974, EC 3.5.4.1). Catalysed by cytosine/creatinine deaminase: Q786_16260.
Cytosine <=> Cytidine. Cytidine + Orthophosphate <=> Cytosine + alpha-D-Ribose 1-phosphate (R02296, EC 2.4.2.2). Catalysed by purine/pyrimidine-nucleoside phosphorylase: Q786_01925.
Cytidine => CMP. ATP + Cytidine <=> ADP + CMP (R00513, EC 2.7.1.48). Catalysed by uridine kinase: Q786_10480.
CMP => Cytidine. CMP + H2O <=> Cytidine + Orthophosphate (R00511, EC 3.1.3.5, 3.1.3.-). Catalysed by 5'-nucleotidase: Q786_03350; 5'/3'-nucleotidase: surE; pyrimidine 5'-nucleotidase: Q786_22575; 5'-nucleotidase / UDP-sugar diphosphatase: ushA.
Cytidine => CMP. UTP + Cytidine <=> UDP + CMP (R00516). Catalysed by uridine kinase: Q786_10480.
CMP <=> CDP. ATP + CMP <=> ADP + CDP (R00512, EC 2.7.4.25). Catalysed by CMP/dCMP kinase: cmk (Q786_04575).
dCTP => dCMP. dCTP + H2O <=> dCMP + Diphosphate (R01668, EC 3.6.1.65). Catalysed by (d)CTP diphosphatase: Q786_08750.
dCMP => Deoxycytidine. dCMP + H2O <=> Deoxycytidine + Orthophosphate (R01664, EC 3.1.3.5, 3.1.3.89, 3.1.3.-). Catalysed by 5'-nucleotidase: Q786_03350; 5'/3'-nucleotidase: surE; 5'-deoxynucleotidase: Q786_11505; pyrimidine 5'-nucleotidase: Q786_22575; 5'-nucleotidase / UDP-sugar diphosphatase: ushA.
dCMP <=> dCDP. ATP + dCMP <=> ADP + dCDP (R01665, EC 2.7.4.25). Catalysed by CMP/dCMP kinase: cmk.
2'-Deoxy-5-hydroxymethylcytidine-5'-diphosphate => 2'-Deoxy-5-hydroxymethylcytidine-5'-triphosphate. 2'-Deoxy-5-hydroxymethylcytidine-5'-diphosphate + ATP <=> 2'-Deoxy-5-hydroxymethylcytidine-5'-triphosphate + ADP (R00139, EC 2.7.4.6). Catalysed by nucleoside-diphosphate kinase: Q786_12500.
Deoxycytidine => Deoxyuridine. Deoxycytidine + H2O <=> Deoxyuridine + Ammonia (R02485, EC 3.5.4.5). Catalysed by cytidine deaminase: Q786_10835.
dCTP => dUTP. dCTP + H2O <=> dUTP + Ammonia (R02325, EC 3.5.4.13). Catalysed by dCTP deaminase: Q786_10475.
Cytidine => CMP. GTP + Cytidine <=> GDP + CMP (R00517, EC 2.7.1.48). Catalysed by uridine kinase: Q786_10480.
Cytidine => CMP. dATP + Cytidine <=> dADP + CMP (R01548). Catalysed by uridine kinase: Q786_10480.
Cytidine => Uridine. Cytidine + H2O <=> Uridine + Ammonia (R01878, EC 3.5.4.5). Catalysed by cytidine deaminase: Q786_10835.
Cytidine => CMP. dGTP + Cytidine <=> dGDP + CMP (R02091). Catalysed by uridine kinase: Q786_10480.
Cytidine => Cytosine. Cytidine + H2O <=> Cytosine + D-Ribose (R02137, EC 3.2.2.8). Catalysed by pyrimidine-specific ribonucleoside hydrolase: rihA; non-specific riboncleoside hydrolase: Q786_00250.
Cytidine => CMP. dCTP + Cytidine <=> dCDP + CMP (R02371). Catalysed by uridine kinase: Q786_10480.
Cytidine => CMP. dUTP + Cytidine <=> dUDP + CMP (R02372). Catalysed by uridine kinase: Q786_10480.
CTP => dCTP. CTP + Formate <=> dCTP + CO2 + H2O (R11636, EC 1.1.98.6). Catalysed by ribonucleoside-triphosphate reductase (formate): Q786_21935.
5-Methylcytosine => Thymine. 5-Methylcytosine + H2O <=> Thymine + Ammonia (R01411, EC 3.5.4.1). Catalysed by cytosine/creatinine deaminase: Q786_16260.
2',3'-Cyclic UMP => 3'-UMP. 2',3'-Cyclic UMP + H2O <=> 3'-UMP (R03538, EC 3.1.4.16). Catalysed by 2',3'-cyclic-nucleotide 2'-phosphodiesterase / 3'-nucleotidase: cpdB (Q786_21690).
3'-UMP => Uridine. 3'-UMP + H2O <=> Uridine + Orthophosphate (R01877, EC 3.1.3.6). Catalysed by 2',3'-cyclic-nucleotide 2'-phosphodiesterase / 3'-nucleotidase: cpdB; 5'/3'-nucleotidase: surE.
2',3'-Cyclic CMP => 3'-CMP. 2',3'-Cyclic CMP + H2O <=> 3'-CMP (R03929, EC 3.1.4.16). Catalysed by 2',3'-cyclic-nucleotide 2'-phosphodiesterase / 3'-nucleotidase: cpdB.
3'-CMP => Cytidine. 3'-CMP + H2O <=> Cytidine + Orthophosphate (R02370, EC 3.1.3.6). Catalysed by 2',3'-cyclic-nucleotide 2'-phosphodiesterase / 3'-nucleotidase: cpdB; 5'/3'-nucleotidase: surE.

Compounds on the reference map, across all species
UDP; DNA; RNA; CMP; CTP; L-Glutamine; UTP; Urea; beta-Alanine; UMP; Uracil; CDP; 5-Phospho-alpha-D-ribose 1-diphosphate; Carbamoyl phosphate; Thymine; Thymidine; 3-Oxopropanoate; dCMP; Orotate; Uridine; (S)-Dihydroorotate; dTDP; dTMP; dUMP; Cytosine; Malonate; 5,6-Dihydrouracil; N-Carbamoyl-L-aspartate; dCTP; dTTP; dUTP; Cytidine; Deoxyuridine; 2-Deoxy-D-ribose 1-phosphate; dCDP; Barbiturate; Deoxycytidine; 3',5'-Cyclic CMP; 3-Hydroxypropanoate; Orotidine 5'-phosphate; Pseudouridine 5'-phosphate; (R)-3-Amino-2-methylpropanoate; dUDP; 3'-UMP; Carbamate; Pseudouridine; Methylmalonate; 2',3'-Cyclic CMP; 2',3'-Cyclic UMP; 5-Methylcytosine; 3-Ureidopropionate; 5-Hydroxymethyldeoxycytidylate; 5-Methylbarbiturate; 3'-CMP; P1,P4-Bis(5'-uridyl) tetraphosphate; 2'-Deoxy-5-hydroxymethylcytidine-5'-diphosphate; 2'-Deoxy-5-hydroxymethylcytidine-5'-triphosphate; 3-Oxo-3-ureidopropanoate; (Z)-3-Ureidoacrylate peracid; (Z)-3-Peroxyaminoacrylate; Aminoacrylate; Ureidoacrylate; 3-Oxo-3-ureidoisobutyrate; (R)-5,6-Dihydrothymine; (R)-3-Ureidoisobutyrate; 3',5'-Cyclic UMP

The pathway described above: Pyrimidine metabolism - Salmonella enterica subsp. enterica serovar Agona 24249
KEGG pathway sens00240
Class: Metabolism > Nucleotide metabolism

Modules complete in this genome
De novo pyrimidine biosynthesis, glutamine (+ PRPP) => UMP (M00051)
Pyrimidine ribonucleotide biosynthesis, UMP => UDP/UTP,CDP/CTP (M00052)
Deoxyribonucleotide biosynthesis, ADP/GDP/CDP/UDP => dATP/dGTP/dCTP/dUTP (M00053)
Pyrimidine deoxyribonucleotide biosynthesis, UDP => dTTP (M00938)

Related pathways
Pentose phosphate pathway; Arginine biosynthesis; Alanine, aspartate and glutamate metabolism; Valine, leucine and isoleucine degradation; beta-Alanine metabolism
